One subsystem of GCA_029023865.1 (dienerlab/2026_strain_course), a genome-scale metabolic model of an organism or community that the file does not name: 7 reactions and 1 gene.

reaction | equation | compartment | EC | gene rule | PMID
glycerol-3-phosphate dehydrogenase (menaquinone 7) | Glycerol-3-phosphate + Menaquinone 7 => Glycerone-phosphate + mql7 | cytosol | 1.1.5.3 | CP118969_1_1259 | -
sn-glycerol 3-phosphate:ubiquinone-8 oxidoreductase | Glycerol-3-phosphate + Ubiquinone-8 => Glycerone-phosphate + Ubiquinol-8 | cytosol | 1.1.5.3 | CP118969_1_1259 | -
glycerol-3-phosphate dehydrogenase (menaquinone-8) | Glycerol-3-phosphate + Menaquinone 8 => Glycerone-phosphate + Menaquinol 8 | cytosol | 1.1.5.3 | CP118969_1_1259 | -
anaerobic glycerol-3-phosphate dehydrogenase | Glycerol-3-phosphate + 2-Demethylmenaquinone 8 => Glycerone-phosphate + 2-Demethylmenaquinol 8 | cytosol | 1.1.5.3 | CP118969_1_1259 | -
glycerol-3-phosphate dehydrogenase (methylmenaquinone 7) | Glycerol-3-phosphate + methylmenaquinone 7 => Glycerone-phosphate + methymenaquinol 7 | cytosol | 1.1.5.3 | CP118969_1_1259 | -
sn-glycerol 3-phosphate:ubiquinone oxidoreductase | Glycerol-3-phosphate + Q => Glycerone-phosphate + QH2 | cytosol | 1.1.5.3 | CP118969_1_1259 | -
sn-glycerol 3-phosphate:quinone oxidoreductase | Glycerol-3-phosphate + Chinone => Glycerone-phosphate + Quinol | cytosol | 1.1.5.3 | CP118969_1_1259 | -

Subsystem: nitrate reduction X (dissimilatory, periplasmic)